Fructose and mannose metabolism in Salmonella enterica subsp enterica serovar Agona str 23 F 01
Subsystem of AGORA2 Salmonella enterica subsp enterica serovar Agona str 23 F 01, a genome-scale metabolic model of Salmonella enterica subsp enterica serovar Agona str 23 F 01, version 2.01. It holds 29 reactions and 59 genes.

reaction | equation | compartment | EC | gene rule | PMID
AMPGPH: alpha-D-mannosyl-3-phosphoglycerate phosphohydrolase | 2-(alpha-D-Mannosyl)-3-phosphoglycerate + H2O <-> H+ + 2(alpha-D-Mannosyl)-D-glycerate + phosphate | cytosol | - | WP_000127031.1 | -
DF2PP: D-Fructose 2-phosphate phosphatase | beta-D-Fructose 2-phosphate + H2O <-> D-Fructose + H+ + phosphate | cytosol | - | WP_000830109.1 | -
HEX7: Hexokinase (D-Fructose:ATP) | ATP + D-Fructose -> ADP + D-Fructose 6-phosphate + H+ | cytosol | 2.7.1.1, 2.7.1.4 | SA23_RS12865 or WP_001219283.1 | -
ADP1P: ADP:D-fructose-6-phosphate 1-phosphotransferase | ADP + D-Fructose 6-phosphate <-> AMP + D-Fructose 1,6-bisphosphate + H+ | cytosol | - | WP_001520529.1 or SA23_RS23125 or SA23_RS23750 or WP_000350272.1 or WP_000844730.1 | -
M1PD: mannitol-1-phosphate 5-dehydrogenase | D-Mannitol 1-phosphate + NAD+ <-> D-Fructose 6-phosphate + H+ + NADH | cytosol | 1.1.1.17 | (WP_031602417.1 or SA23_RS20170) or (SA23_RS20170 or WP_031602417.1) | -
MAN6PI: Mannose-6-Phosphate Isomerase | D-Mannose 6-phosphate <-> D-Fructose 6-phosphate | cytosol | 5.3.1.8 | SA23_RS12885 or SA23_RS09815 or SA23_RS20700 or WP_001170625.1 or SA23_RS20595 | -
SBTPD: sorbitol-6-phosphate dehydrogenase | NAD+ + D-Sorbitol 6-phosphate <-> D-Fructose 6-phosphate + H+ + NADH | cytosol | 1.1.1.140 | SA23_RS25395 or SA23_RS25395 | -
KHK: Ketohexokinase | ATP + D-Fructose -> ADP + D-Fructose 1-phosphate + H+ | cytosol | 2.7.1.3 | SA23_RS12040 | -
FBA2: D-Fructose 1-Phosphate D-Glyceraldehyde-3-Phosphate-Lyase | D-Fructose 1-phosphate <-> Dihydroxyacetone phosphate + D-Glyceraldehyde | cytosol | 4.1.2.13 | SA23_RS08140 | -
FCLPA: L-fuculose 1-phosphate aldolase | L-Fuculose 1-phosphate <-> Dihydroxyacetone phosphate + (S)-lactaldehyde | cytosol | 4.1.2.17 | SA23_RS07695 or SA23_RS11265 | -
RMPA: Rhamnulose-1-phosphate aldolase | L-Rhamnulose 1-phosphate <-> Dihydroxyacetone phosphate + (S)-lactaldehyde | cytosol | 4.1.2.19 | WP_001179685.1 or SA23_RS12755 | -
TRIOK: Triokinase | ATP + D-Glyceraldehyde -> ADP + Glyceraldehyde 3-phosphate + H+ | cytosol | 2.7.1.28 | WP_000706331.1 or SA23_RS07625 or SA23_RS16870 or SA23_RS11970 or WP_000706369.1 or WP_000706487.1 | -
XYLI2: xylose isomerase | D-glucose <-> D-Fructose | cytosol | 5.3.1.5 | (WP_001149561.1 or SA23_RS20035) or (WP_000790027.1 or SA23_RS14995) | -
ETLPT: ATP:erythritol 4-phosphotransferase | ATP + Erythritol <-> ADP + D-Erythritol 4-phosphate | cytosol | - | WP_000136808.1 or SA23_RS12960 | -
FBP26: Fructose-2, 6-Bisphosphate 2-Phosphatase | beta-D-fructofuranose 2,6-bisphosphate(4-) + H2O -> D-Fructose 6-phosphate + phosphate | cytosol | 3.1.3.46 | SA23_RS13400 or SA23_RS17020 or SA23_RS13055 | -
FCI: L-fucose isomerase | L-fucose <-> L-fuculose | cytosol | 5.3.1.25 | WP_000724126.1 or SA23_RS07705 | -
FCLK: L-fuculokinase | ATP + L-fuculose -> ADP + L-Fuculose 1-phosphate + H+ | cytosol | 2.7.1.51 | WP_000806795.1 or SA23_RS07710 | -
FK: Fucokinase | ATP + L-fucose -> ADP + L-Fucose 1-phosphate + H+ | cytosol | 2.7.1.52 | SA23_RS24935 or WP_000091249.1 | -
MAN1PT2: Mannose-1-Phosphate Guanylyltransferase (GDP) | GDP + H+ + D-Mannose 1-phosphate -> GDP-alpha-D-mannose(2-) + phosphate | cytosol | 2.7.7.22 | (SA23_RS20595 or SA23_RS20700) or (SA23_RS20700 or SA23_RS20595) | -
GMAND: GDP-D-Mannose Dehydratase | GDP-alpha-D-mannose(2-) -> GDP-4-dehydro-6-deoxy-alpha-D-mannose(2-) + H2O | cytosol | 4.2.1.47 | WP_000048160.1 or SA23_RS20720 | -
GFUCS: GDP-L-Fucose Synthase | GDP-4-dehydro-6-deoxy-alpha-D-mannose(2-) + H+ + NADPH -> GDP-L-fucose(2-) + NADP+ | cytosol | 1.1.1.271 | SA23_RS20715 | -
MANA4: Alpha-galactosidase (EC 3.2.1.22) | H2O + mannotriose (beta-1,4) <-> D-Galactose + Melibiose | cytosol | 3.2.1.22 | SA23_RS13225 | -
MNLOR: mannitol:NAD+ 1-oxidoreductase | D-Mannitol + NAD+ <-> H+ + D-Mannose + NADH | cytosol | - | WP_000965537.1 | -
HEX4: Hexokinase (D-Mannose:ATP) | ATP + D-Mannose -> ADP + H+ + D-Mannose 6-phosphate | cytosol | 2.7.1.1, 2.7.1.7 | - | -
PMANM: Phosphomannomutase | D-Mannose 1-phosphate <-> D-Mannose 6-phosphate | cytosol | 5.4.2.8 | SA23_RS20590 or WP_001103634.1 or SA23_RS20695 | -
RMI: L-rhamnose isomerase | L-Rhamnose <-> L-Rhamnulose | cytosol | 5.3.1.14 | (SA23_RS12760 or WP_000211462.1) or (SA23_RS12760 or WP_000211462.1) | -
RMK: rhamnulokinase | ATP + L-Rhamnulose -> ADP + H+ + L-Rhamnulose 1-phosphate | cytosol | 2.7.1.5 | SA23_RS12765 or WP_000143953.1 | -
SBTD_D2: D-Sorbitol Dehydrogenase (D-Fructose Producing) | NAD+ + D-glucitol -> D-Fructose + H+ + NADH | cytosol | 1.1.1.14, 1.1.1.15 | - | -
SCALDOR: salicylaldehyde:NAD+ oxidoreductase | H2O + NAD+ + Salicylaldehyde <-> 2 H+ + NADH + Salicylic acid, o-Hydroxybenzoic acid | cytosol | - | WP_001289141.1 or WP_000799940.1 or SA23_RS10775 | -

Genes: WP_001520529.1, SA23_RS23125, SA23_RS23750, WP_000350272.1, WP_000844730.1, WP_000127031.1, WP_000830109.1, WP_000136808.1, SA23_RS12960, SA23_RS08140, SA23_RS13400, SA23_RS17020, SA23_RS13055, WP_000724126.1, SA23_RS07705, WP_000806795.1, SA23_RS07710, SA23_RS07695, SA23_RS11265, SA23_RS24935, WP_000091249.1, SA23_RS20715, WP_000048160.1, SA23_RS20720, SA23_RS12865, WP_001219283.1, SA23_RS12040, WP_031602417.1, SA23_RS20170, SA23_RS20595, SA23_RS20700, SA23_RS12885, SA23_RS09815, WP_001170625.1, SA23_RS13225, WP_000965537.1, SA23_RS20590, WP_001103634.1, SA23_RS20695, SA23_RS12760, WP_000211462.1, SA23_RS12765, WP_000143953.1, WP_001179685.1, SA23_RS12755, SA23_RS25395, WP_001289141.1, WP_000799940.1, SA23_RS10775, WP_000706331.1, SA23_RS07625, SA23_RS16870, SA23_RS11970, WP_000706369.1, WP_000706487.1, WP_001149561.1, SA23_RS20035, WP_000790027.1, SA23_RS14995